DBVPG1788 (cdanielmachado/yeast_36_strains): Transport, Nuclear
Organism: Saccharomyces cerevisiae S288C
28 reactions.
The model file names no subsystems; reactions are grouped by the subsystem or pathway that their identifiers have in BiGG, VMH, KEGG or MetaCyc, so a group may be only a fragment of its pathway.

reaction | equation | compartment | EC | gene rule | PMID
Acetyl CoA transport  nuclear | Acetyl-CoA [cytosol] <-> Acetyl-CoA [nucleus] | several | - | - | -
2 oxoglutarate nuclear transport via proton symport | 2-Oxoglutarate [cytosol] + H+ [cytosol] <-> 2-Oxoglutarate [nucleus] + H+ [nucleus] | several | - | - | -
AMP transport via diffusion  cytosol to nucleus | AMP [nucleus] <-> AMP [cytosol] | several | - | - | -
N carbomoyl L aspartate transport  diffusion | N-Carbamoyl-L-aspartate [nucleus] <-> N-Carbamoyl-L-aspartate [cytosol] | several | - | - | -
Carbamoyl phosphate nuclear transport via diffusion | Carbamoyl phosphate [cytosol] <-> Carbamoyl phosphate [nucleus] | several | - | - | -
CDP nuclear transport | CDP [cytosol] <-> CDP [nucleus] | several | - | - | -
CO2 nuclear transport via diffusion | CO2 [nucleus] <-> CO2 [cytosol] | several | - | - | -
Coenzyme A transport  nuclear | CoA [cytosol] <-> CoA [nucleus] | several | - | - | -
DADP nuclear transport | DADP [cytosol] <-> DADP [nucleus] | several | - | - | -
DCDP nuclear transport | DCDP [cytosol] <-> DCDP [nucleus] | several | - | - | -
DGDP nuclear transport | DGDP [cytosol] <-> DGDP [nucleus] | several | - | - | -
DUMP nuclear transport | DUMP [cytosol] <-> DUMP [nucleus] | several | - | - | -
GDP nuclear transport | GDP [cytosol] <-> GDP [nucleus] | several | - | - | -
Glutamine nuclear transport via proton symport | L-Glutamine [cytosol] + H+ [cytosol] <-> L-Glutamine [nucleus] + H+ [nucleus] | several | - | - | -
Glutamate nuclear transport via proton symport | L-Glutamate [cytosol] + H+ [cytosol] <-> L-Glutamate [nucleus] + H+ [nucleus] | several | - | - | -
Hydrogen peroxide nuclear transport | Hydrogen peroxide [cytosol] <-> Hydrogen peroxide [nucleus] | several | - | - | -
H2O transport  nuclear | H2O [nucleus] <-> H2O [cytosol] | several | - | - | -
Bicarbonate nuclear transport via diffusion | Bicarbonate [cytosol] <-> Bicarbonate [nucleus] | several | - | - | -
1D myo Inositol 1 4 5 trisphosphate nuclear transport via diffusion | 1D myo Inositol 1 4 5 trisphosphate [cytosol] <-> 1D myo Inositol 1 4 5 trisphosphate [nucleus] | several | - | - | -
Inositol hexakisphosphate nuclear transport  diffusion | Myo-Inositol hexakisphosphate [cytosol] <-> Myo-Inositol hexakisphosphate [nucleus] | several | - | - | -
NAD transport  nuclear through pores | NAD+ [nucleus] <-> NAD+ [cytosol] | several | - | - | -
Ammonia nuclear transport | Ammonium [cytosol] <-> Ammonium [nucleus] | several | - | - | -
Phosphate nuclear transport via proton symport | H+ [cytosol] + Phosphate [cytosol] <-> H+ [nucleus] + Phosphate [nucleus] | several | - | - | -
Phosphatidyl 1D myo insoitol nuclear transport  yeast specific | Phosphatidyl 1D myo inositol yeast specific [cytosol] <-> Phosphatidyl 1D myo inositol yeast specific [nucleus] | several | - | - | -
Phosphatidyl 1D myo 4 inositol nuclear transport  yeast specific | Phosphatidyl 1D myo 4 inositol yeast specific [cytosol] <-> Phosphatidyl 1D myo 4 inositol yeast specific [nucleus] | several | - | - | -
UMP nuclear transport | UMP [cytosol] <-> UMP [nucleus] | several | - | - | -
Aspartate nuclear transport via proton symport | L-Aspartate [cytosol] + H+ [cytosol] <-> L-Aspartate [nucleus] + H+ [nucleus] | several | - | - | -
L aspartate nuclear transport via diffusion | L-Aspartate [nucleus] <-> L-Aspartate [cytosol] | several | - | - | -